One subsystem of BiGGr 562_60434, a genome-scale metabolic model of Escherichia coli (genome 562.60434): 8 reactions and 12 genes.
The model file names no subsystems; reactions are grouped by the subsystem or pathway that their identifiers have in BiGG, VMH, KEGG or MetaCyc, so a group may be only a fragment of its pathway.

1. alanine racemase, EC 5.1.1.1
   L-alanine <-> D-alanine  (cytosol)
   Genes: OFBADNDM_00822 or OFBADNDM_03484

2. L-alanine transaminase, EC 2.6.1.2
   2-oxoglutarate(2-) + L-alanine <-> L-glutamate(1-) + pyruvate  (cytosol)
   Genes: OFBADNDM_01571 or OFBADNDM_01643

3. aspartate transaminase, EC 2.6.1.1
   2-oxoglutarate(2-) + L-aspartate(1-) <-> L-glutamate(1-) + oxaloacetate(2-)  (cytosol)
   Genes: OFBADNDM_01113 or OFBADNDM_03487

4. L-asparaginase, EC 3.5.1.1, 3.5.1.38, 3.5.5.4
   L-asparagine + H2O -> L-aspartate(1-) + ammonium  (periplasm)
   Genes: OFBADNDM_02239

5. L-aspartase, EC 4.3.1.1
   L-aspartate(1-) -> fumarate(2-) + ammonium  (cytosol)
   Genes: OFBADNDM_03666

6. L-asparaginase, EC 3.5.1.1, 3.5.1.38, 3.5.5.4
   L-asparagine + H2O -> L-aspartate(1-) + ammonium  (cytosol)
   Genes: OFBADNDM_00273 or OFBADNDM_04768

7. asparagine synthetase, EC 6.3.1.1, 6.3.5.4
   L-aspartate(1-) + ATP(4-) + ammonium -> adenosine 5'-monophosphate(2-) + L-asparagine + hydron + diphosphate(3-)  (cytosol)
   Genes: OFBADNDM_03140 or OFBADNDM_04616

8. asparagine synthase (glutamine-hydrolysing), EC 6.3.5.4
   L-aspartate(1-) + ATP(4-) + L-glutamine + H2O -> adenosine 5'-monophosphate(2-) + L-asparagine + L-glutamate(1-) + hydron + diphosphate(3-)  (cytosol)
   Genes: OFBADNDM_04616

Genes: OFBADNDM_00822, OFBADNDM_03484, OFBADNDM_01571, OFBADNDM_01643, OFBADNDM_01113, OFBADNDM_03487, OFBADNDM_03666, OFBADNDM_00273, OFBADNDM_04768, OFBADNDM_03140, OFBADNDM_04616, OFBADNDM_02239

Subsystem: Alanine and Aspartate Metabolism